BPE_RA4 (Devlin-Moyer/macaw): Propanoate metabolism
Organism: an organism or community that the file does not name
21 reactions and 40 genes.

1. (2S,3R)-3-hydroxybutane-1,2,3-tricarboxylate pyruvate-lyase (succinate-forming) (R00409), EC 4.1.3.30
   (2S,3R)-3-Hydroxybutane-1,2,3-tricarboxylate <=> Pyruvate + Succinate  (system)
   Genes: BP0718

2. Propanoate:CoA ligase (ADP-forming) (R00920), EC 6.2.1.13
   ATP + CoA + Propanoate <=> ADP + Orthophosphate + Propanoyl-CoA  (system)
   Genes: BP0661 or BP0672 or BP1933 or BP1350 or BP2977

3. propanoyl-CoA:NADP+ 2-oxidoreductase; (R00919), EC 1.3.1.84, 1.3.1.-
   NADP+ + Propanoyl-CoA <=> NADPH + H+ + Propenoyl-CoA  (system)
   Genes: BP2864 or BP0777 or BP3708 or BP0800 or BP2283 or BP0659

4. propanoyl-CoA:electron-transfer flavoprotein 2,3-oxidoreductase (R04432), EC 1.3.8.7
   Propanoyl-CoA + Electron-transferring flavoprotein <=> Propenoyl-CoA + Reduced electron-transferring flavoprotein  (system)
   Genes: BP1445 or BP0634 or BP3191 or BP0310 or BP0625 or BP2340 or BP0670 or BP0420

5. propanoyl-CoA:phosphate propanoyltransferase (R00921), EC 2.3.1.8, 2.3.1.222
   Orthophosphate + Propanoyl-CoA <=> CoA + Propanoyl phosphate  (system)
   Genes: BP1004

6. ATP:propanoate phosphotransferase (R01353), EC 2.7.2.1, 2.7.2.15
   ATP + Propanoate <=> ADP + Propanoyl phosphate  (system)
   Genes: BP1003

7. Propionyladenylate:CoA propionyltransferase (R00926), EC 6.2.1.1, 6.2.1.17
   CoA + Propionyladenylate <=> AMP + Propanoyl-CoA  (system)
   Genes: BP2409 or BP2377

8. propanoyl-CoA:oxaloacetate C-propanoyltransferase (thioester-hydrolysing, 1-carboxyethyl-forming); (R00931), EC 2.3.3.5
   CoA + 2-Methylcitrate <=> H2O + Oxaloacetate + Propanoyl-CoA  (system)
   Genes: BP2368

9. (S)-Methylmalonate semialdehyde:NAD+ oxidoreductase (CoA-propanoylating) (R00935), EC 1.2.1.27
   NAD+ + CoA + (S)-Methylmalonate semialdehyde <=> NADH + CO2 + H+ + Propanoyl-CoA  (system)
   Genes: BP2417 or BP1615

10. glycerone-phosphate phosphate-lyase (methylglyoxal-forming) (R01016), EC 4.2.3.3
   Glycerone phosphate <=> Orthophosphate + Methylglyoxal  (system)
   Genes: BP1806

11. hydroxyacetone:NAD+ 1-oxidoreductase (R10718), EC 1.1.1.-
   NADH + H+ + Methylglyoxal => NAD+ + Hydroxyacetone  (system)
   Genes: BP1036

12. ATP:propanoate adenylyltransferase (R01354), EC 6.2.1.1, 6.2.1.17
   ATP + Propanoate <=> Diphosphate + Propionyladenylate  (system)
   Genes: BP2409 or BP2377

13. acetoacetyl-CoA:acetate CoA-transferase (R01359), EC 2.8.3.8
   Acetate + Acetoacetyl-CoA <=> Acetyl-CoA + Acetoacetate  (system)
   Genes: BP1789

14. Propane-1,3-diol:NAD+ 1-oxidoreductase (R02377), EC 1.1.1.202
   NADH + H+ + Propanal => NAD+ + Propane-1-ol  (system)
   Genes: BP2820

15. (2S,3S)-2-hydroxybutane-1,2,3-tricarboxylate hydro-lyase [(Z)-but-2-ene-1,2,3-tricarboxylate-forming] (R04424), EC 4.2.1.79
   2-Methylcitrate => H2O + (Z)-But-2-ene-1,2,3-tricarboxylate  (system)
   Genes: BP2371

16. (2S,3R)-3-Hydroxybutane-1,2,3-tricarboxylate hydro-lyase (R04425), EC 4.2.1.99
   (2S,3R)-3-Hydroxybutane-1,2,3-tricarboxylate <=> H2O + (Z)-But-2-ene-1,2,3-tricarboxylate  (system)
   Genes: BP2021

17. propan-2-ol:NAD+ oxidoreductase (R10703), EC 1.1.1.-
   NAD+ + Propan-2-ol <=> NADH + H+ + Acetone  (system)
   Genes: BP2157

18. (2S,3S)-2-hydroxybutane-1,2,3-tricarboxylate hydro-lyase (2-methyl-trans-aconitate forming) (R11263), EC 4.2.1.117
   2-Methylcitrate => H2O + 2-Methyl-trans-aconitate  (system)
   Genes: BP2014 or BP2369

19. R11264, EC 5.2.1.-
   2-Methyl-trans-aconitate => (Z)-But-2-ene-1,2,3-tricarboxylate  (system)
   Genes: BP2370 or BP0922

20. R10996, EC 1.2.4.4
   Thiamin diphosphate + 2-Oxobutanoate => CO2 + 2-(alpha-Hydroxypropyl)thiamine diphosphate  (system)
   Genes: BP0629 or BP0628

21. R10997, EC 1.2.4.4
   Enzyme N6-(lipoyl)lysine + 2-(alpha-Hydroxypropyl)thiamine diphosphate => Thiamin diphosphate + Enzyme N6-(S-propyldihydrolipoyl)lysine  (system)
   Genes: BP0629 or BP0628